One subsystem of bin48.fa_assembly.RAST.mdl (vicru93/Community-scale-metabolic-modelling-in-AD), a genome-scale metabolic model of an organism or community that the file does not name: 14 reactions and 28 genes.
The model file names no subsystems; reactions are grouped by the subsystem or pathway that their identifiers have in BiGG, VMH, KEGG or MetaCyc, so a group may be only a fragment of its pathway.

reaction | equation | compartment | EC | gene rule | PMID
(R)-2,3-Dihydroxy-3-methylpentanoate:NADP+ oxidoreductase (isomerizing) | NADP + 2,3-Dihydroxy-3-methylvalerate <-> NADPH + H+ + (R)-3-Hydroxy-3-methyl-2-oxopentanoate | cytosol | 1.1.1.86 | bin48.fa_assembly.RAST.CDS.41 and bin48.fa_assembly.RAST.CDS.41_mRNA | -
(S)-2-Aceto-2-hydroxybutanoate:NADP+ oxidoreductase (isomerizing) | 2-Aceto-2-hydroxybutanoate <-> (R)-3-Hydroxy-3-methyl-2-oxopentanoate | cytosol | 1.1.1.86, 5.4.99.3 | bin48.fa_assembly.RAST.CDS.41 and bin48.fa_assembly.RAST.CDS.41_mRNA | -
3-Isopropylmalate hydro-lyase | 3-Isopropylmalate <-> H2O + 2-Isopropylmaleate | cytosol | 4.2.1.33 | bin48.fa_assembly.RAST.CDS.1827 and bin48.fa_assembly.RAST.CDS.43_mRNA and bin48.fa_assembly.RAST.CDS.43 and bin48.fa_assembly.RAST.CDS.1828_mRNA and bin48.fa_assembly.RAST.CDS.44 and bin48.fa_assembly.RAST.CDS.1828 and bin48.fa_assembly.RAST.CDS.44_mRNA and bin48.fa_assembly.RAST.CDS.1827_mRNA | -
2-Isopropylmalate hydro-lyase | 2-Isopropylmalate <-> H2O + 2-Isopropylmaleate | cytosol | 4.2.1.33 | (bin48.fa_assembly.RAST.CDS.44_mRNA and bin48.fa_assembly.RAST.CDS.1827 and bin48.fa_assembly.RAST.CDS.1827_mRNA and bin48.fa_assembly.RAST.CDS.44) or (bin48.fa_assembly.RAST.CDS.43 and bin48.fa_assembly.RAST.CDS.1828_mRNA and bin48.fa_assembly.RAST.CDS.43_mRNA and bin48.fa_assembly.RAST.CDS.1828) | -
3-Isopropylmalate:NAD+ oxidoreductase | NAD + 3-Isopropylmalate <-> NADH + H+ + 2-isopropyl-3-oxosuccinate | cytosol | 1.1.1.85 | bin48.fa_assembly.RAST.CDS.46_mRNA and bin48.fa_assembly.RAST.CDS.909_mRNA and bin48.fa_assembly.RAST.CDS.909 and bin48.fa_assembly.RAST.CDS.46 | -
2-Oxo-4-methyl-3-carboxypentanoate decarboxylation | H+ + 2-isopropyl-3-oxosuccinate -> CO2 + 4MOP | cytosol | - | - | -
(R)-2,3-Dihydroxy-3-methylpentanoate hydro-lyase | 2,3-Dihydroxy-3-methylvalerate -> H2O + 3MOP | cytosol | 4.2.1.9 | bin48.fa_assembly.RAST.CDS.1223_mRNA and bin48.fa_assembly.RAST.CDS.1223 | -
(2R,3S)-3-methylmalate:NAD+ oxidoreductase | NADH + CO2 + 2-Oxobutyrate <-> NAD + D-erythro-3-Methylmalate | cytosol | 1.1.1.85 | bin48.fa_assembly.RAST.CDS.46_mRNA and bin48.fa_assembly.RAST.CDS.909_mRNA and bin48.fa_assembly.RAST.CDS.909 and bin48.fa_assembly.RAST.CDS.46 | -
(R)-2,3-Dihydroxy-3-methylbutanoate:NADP+ oxidoreductase (isomerizing) | NADP + 2,3-Dihydroxy-isovalerate <-> NADPH + H+ + 2-Oxo-3-hydroxyisovalerate | cytosol | 1.1.1.86 | (bin48.fa_assembly.RAST.CDS.41 and bin48.fa_assembly.RAST.CDS.41_mRNA) or (bin48.fa_assembly.RAST.CDS.1220_mRNA and bin48.fa_assembly.RAST.CDS.1220) | -
rxn05109 | H2O + Pyruvate + Acetyl-CoA -> CoA + H+ + D-Citramalate | cytosol | 2.3.1.182 | bin48.fa_assembly.RAST.CDS.45 and bin48.fa_assembly.RAST.CDS.45_mRNA | -
pyruvate:2-oxobutanoate acetaldehydetransferase (decarboxylating) | Pyruvate + H+ + 2-Oxobutyrate -> CO2 + 2-Aceto-2-hydroxybutanoate | cytosol | 2.2.1.6 | bin48.fa_assembly.RAST.CDS.1222 and bin48.fa_assembly.RAST.CDS.2115 and bin48.fa_assembly.RAST.CDS.1222_mRNA and bin48.fa_assembly.RAST.CDS.1221_mRNA and bin48.fa_assembly.RAST.CDS.2115_mRNA and bin48.fa_assembly.RAST.CDS.1221 | -
pyruvate:pyruvate acetaldehydetransferase (decarboxylating) | 2 Pyruvate + H+ -> CO2 + (2S)-2-hydroxy-2-methyl-3-oxobutanoate | cytosol | 4.1.3.18, 2.2.1.6 | bin48.fa_assembly.RAST.CDS.1222 and bin48.fa_assembly.RAST.CDS.2115 and bin48.fa_assembly.RAST.CDS.1222_mRNA and bin48.fa_assembly.RAST.CDS.1221_mRNA and bin48.fa_assembly.RAST.CDS.2115_mRNA and bin48.fa_assembly.RAST.CDS.1221 | -
(R)-2,3-Dihydroxy-3-methylbutanoate hydro-lyase | (2R)-2,3-dihydroxy-3-methylbutanoate -> H2O + 3-Methyl-2-oxobutanoate | cytosol | 4.2.1.9 | bin48.fa_assembly.RAST.CDS.1223_mRNA and bin48.fa_assembly.RAST.CDS.1223 | -
acetyl-CoA:3-methyl-2-oxobutanoate C-acetyltransferase (thioester-hydrolysing, carboxymethyl-forming) | H2O + Acetyl-CoA + 3-Methyl-2-oxobutanoate -> CoA + H+ + 2-Isopropylmalate | cytosol | 4.1.3.12, 2.3.3.13 | bin48.fa_assembly.RAST.CDS.42_mRNA and bin48.fa_assembly.RAST.CDS.42 | -

Genes: bin48.fa_assembly.RAST.CDS.42_mRNA, bin48.fa_assembly.RAST.CDS.42, bin48.fa_assembly.RAST.CDS.41, bin48.fa_assembly.RAST.CDS.41_mRNA, bin48.fa_assembly.RAST.CDS.1827, bin48.fa_assembly.RAST.CDS.43_mRNA, bin48.fa_assembly.RAST.CDS.43, bin48.fa_assembly.RAST.CDS.1828_mRNA, bin48.fa_assembly.RAST.CDS.44, bin48.fa_assembly.RAST.CDS.1828, bin48.fa_assembly.RAST.CDS.44_mRNA, bin48.fa_assembly.RAST.CDS.1827_mRNA, bin48.fa_assembly.RAST.CDS.46_mRNA, bin48.fa_assembly.RAST.CDS.909_mRNA, bin48.fa_assembly.RAST.CDS.909, bin48.fa_assembly.RAST.CDS.46, bin48.fa_assembly.RAST.CDS.1223_mRNA, bin48.fa_assembly.RAST.CDS.1223, bin48.fa_assembly.RAST.CDS.1220_mRNA, bin48.fa_assembly.RAST.CDS.1220, bin48.fa_assembly.RAST.CDS.45, bin48.fa_assembly.RAST.CDS.45_mRNA, bin48.fa_assembly.RAST.CDS.1222, bin48.fa_assembly.RAST.CDS.2115, bin48.fa_assembly.RAST.CDS.1222_mRNA, bin48.fa_assembly.RAST.CDS.1221_mRNA, bin48.fa_assembly.RAST.CDS.2115_mRNA, bin48.fa_assembly.RAST.CDS.1221

Subsystem: Valine, leucine and isoleucine biosynthesis